One subsystem of EMBL GEMs Clostridium saccharogumia DSM 17460, a genome-scale metabolic model of Clostridium saccharogumia DSM 17460: 21 reactions and 18 genes.
The model file names no subsystems; reactions are grouped by the subsystem or pathway that their identifiers have in BiGG, VMH, KEGG or MetaCyc, so a group may be only a fragment of its pathway.

1. Acetylornithine transaminase, EC 2.6.1.11
   N2-Acetyl-L-ornithine + 2-Oxoglutarate <-> N-Acetyl-L-glutamate 5-semialdehyde + L-Glutamate  (cytosol)
   Genes: WP_027089715.1

2. N-acetyl-g-glutamyl-phosphate reductase, EC 1.2.1.38
   N-Acetyl-L-glutamate 5-semialdehyde + NADP+ + Phosphate <-> N-Acetyl-L-glutamyl 5-phosphate + H+ + NADPH  (cytosol)
   Genes: WP_024721286.1

3. N-acetylornithine deacetylase
   N-Acetyl-L-glutamate 5-semialdehyde + H2O -> Acetate + L-Glutamate 5-semialdehyde  (cytosol)

4. L-glutamate 5-semialdehyde dehydratase (spontaneous)
   L-Glutamate 5-semialdehyde -> 1-Pyrroline-5-carboxylate + H+ + H2O  (cytosol)
   Genes: none (spontaneous)

5. Pyrroline-5-carboxylate reductase, EC 1.5.1.2
   1-Pyrroline-5-carboxylate + 2 H+ + NADPH -> NADP+ + L-Proline  (cytosol)
   Genes: WP_027089998.1

6. Pyrroline-5-carboxylate reductase(nadh), EC 1.5.99.8
   1-Pyrroline-5-carboxylate + 2 H+ + NADH -> NAD+ + L-Proline  (cytosol)
   Genes: WP_027089998.1

7. N-acetylglutamate synthase, EC 2.3.1.1
   Acetyl-CoA + L-Glutamate -> N-Acetyl-L-glutamate + CoA + H+  (cytosol)
   Genes: WP_027089574.1

8. Acetylglutamate kinase, EC 2.7.2.8
   N-Acetyl-L-glutamate + ATP -> N-Acetyl-L-glutamyl 5-phosphate + ADP  (cytosol)
   Genes: WP_024721288.1

9. Glutamate 5-kinase, EC 2.7.2.11
   ATP + L-Glutamate -> ADP + L-Glutamate 5-phosphate  (cytosol)
   Genes: WP_027088926.1

10. Glutamate-5-semialdehyde dehydrogenase, EC 1.2.1.41
   L-Glutamate 5-phosphate + H+ + NADPH -> L-Glutamate 5-semialdehyde + NADP+ + Phosphate  (cytosol)
   Genes: WP_027088927.1

11. Adenosylmethionine decarboxylase, EC 4.1.1.50
   S-Adenosyl-L-methionine + H+ -> S-Adenosylmethioninamine + CO2  (cytosol)
   Genes: WP_027090067.1

12. Spermidine synthase, EC 2.5.1.16
   S-Adenosylmethioninamine + Putrescine -> 5-Methylthioadenosine + H+ + Spermidine  (cytosol)
   Genes: WP_027090069.1

13. Methylthioadenosine nucleosidase, EC 3.2.2.9
   5-Methylthioadenosine + H2O -> 5-Methylthio-D-ribose + Adenine  (cytosol)
   Genes: WP_027088691.1

14. Carbamoyl-phosphate synthase (glutamine-hydrolysing), EC 6.3.5.5
   2 ATP + L-Glutamine + H2O + Bicarbonate -> 2 ADP + Carbamoyl phosphate + L-Glutamate + 2 H+ + Phosphate  (cytosol)
   Genes: WP_027088660.1 and WP_027088661.1

15. Ornithine carbamoyltransferase, EC 2.1.3.3
   Carbamoyl phosphate + Ornithine <-> L-Citrulline + H+ + Phosphate  (cytosol)
   Genes: WP_027088731.1 or WP_027089565.1

16. Argininosuccinate synthase, EC 6.3.4.5
   L-Aspartate + ATP + L-Citrulline -> AMP + N(omega)-(L-Arginino)succinate + H+ + Diphosphate  (cytosol)
   Genes: WP_024721280.1

17. Argininosuccinate lyase, EC 4.3.2.1
   N(omega)-(L-Arginino)succinate <-> L-Arginine + Fumarate  (cytosol)
   Genes: WP_027089570.1

18. Arginine decarboxylase, EC 4.1.1.19
   L-Arginine + H+ -> Agmatine + CO2  (cytosol)
   Genes: WP_027090068.1

19. Agmatinase, EC 3.5.3.11
   Agmatine + H2O -> Putrescine + Urea  (cytosol)
   Genes: WP_027090070.1

20. Ornithine Decarboxylase, EC 4.1.1.17
   H+ + Ornithine -> CO2 + Putrescine  (cytosol)
   Genes: WP_027090068.1

21. Ornithine transaminase, EC 2.6.1.13
   2-Oxoglutarate + Ornithine -> L-Glutamate + L-Glutamate 5-semialdehyde  (cytosol)
   Genes: WP_027089715.1

Subsystem: Arginine and proline metabolism